Thiamine metabolism in Yersinia pseudotuberculosis YPIII
Subsystem of AGORA 1.03 Yersinia pseudotuberculosis YPIII, a genome-scale metabolic model of Yersinia pseudotuberculosis YPIII. It holds 9 reactions and 8 genes.

1. 4-amino-5-hydroxymethyl-2-methylpyrimidine synthetase (AHMMPS)
   5-amino-1-(5-phospho-D-ribosyl)imidazole + H2O => 4-Amino-5-hydroxymethyl-2-methylpyrimidine + glycolaldehyde + 0.5 O2 + phosphate  (cytosol)
   Genes: g.1842.peg.2514

2. hydroxymethylpyrimidine kinase (ATP) (HMPK1), EC 2.7.1.49
   4-Amino-5-hydroxymethyl-2-methylpyrimidine + ATP => 4-Amino-2-methyl-5-phosphomethylpyrimidine + ADP + H+  (cytosol)
   Genes: 502800.3.peg.1301

3. phosphomethylpyrimidine kinase (PMPK), EC 2.7.4.7
   4-Amino-2-methyl-5-phosphomethylpyrimidine + ATP => 2-Methyl-4-amino-5-hydroxymethylpyrimidine diphosphate + ADP  (cytosol)
   Genes: 502800.3.peg.1301

4. thiamine-phosphate diphosphorylase (TMPPP), EC 2.5.1.3
   2-Methyl-4-amino-5-hydroxymethylpyrimidine diphosphate + 4-Methyl-5-(2-phosphoethyl)-thiazole + H+ => Diphosphate + Thiamin monophosphate  (cytosol)
   Genes: 502800.3.peg.342

5. thiamine-phosphate kinase (TMPK), EC 2.7.4.16
   ATP + Thiamin monophosphate => ADP + Thiamine diphosphate  (cytosol)
   Genes: g.1842.peg.2963

6. 4-amino-2-methyl-5-phosphomethylpyrimidine synthetase (AMPMS2)
   5-amino-1-(5-phospho-D-ribosyl)imidazole + H2O + NAD+ => 4-Amino-2-methyl-5-phosphomethylpyrimidine + 2 Formate + 3 H+ + NADH  (cytosol)
   Genes: 502800.3.peg.343

7. thiazole phosphate synthesis (THZPSN)
   ATP + L-cysteine + 1-deoxy-D-xylulose 5-phosphate + L-tyrosine => 4-Hydroxy-benzyl alcohol + 4-Methyl-5-(2-phosphoethyl)-thiazole + L-alanine + AMP + CO2 + H2O + H+ + Diphosphate  (cytosol)
   Genes: 502800.3.peg.339

8. thiamine kinase (TMK), EC 2.7.1.89
   ATP + Thiamin => ADP + H+ + Thiamin monophosphate  (cytosol)
   Genes: g.1842.peg.334

9. thiaminase (TMN), EC 3.5.99.2
   H2O + Thiamin => 4-Amino-5-hydroxymethyl-2-methylpyrimidine + 4-Methyl-5-(2-hydroxyethyl)-thiazole + H+  (cytosol)
   Genes: g.1842.peg.2425